# Cardiolipin Biosynthesis CL(22:5(7Z,10Z,13Z,16Z,19Z)/16:0/18:4(6Z,9Z,12Z,15Z)/18:4(6Z,9Z,12Z,15Z)) (SMP0313631)

Organism: Mus musculus
Category: Metabolite Pathway / Metabolic

## Summary
Cardiolipin (CL) is an important component of the inner mitochondrial membrane where it constitutes about 20% of the total lipid composition. It is essential for the optimal function of numerous enzymes that are involved in mitochondrial energy metabolism (Wikipedia). Cardiolipin biosynthesis occurs mainly in the mitochondria, but there also exists an alternative synthesis route for CDP-diacylglycerol that takes place in the endoplasmic reticulum. This second route may supplement this pathway. All membrane-localized enzymes are coloured dark green in the image. First, dihydroxyacetone phosphate (or glycerone phosphate) from glycolysis is used by the cytosolic enzyme glycerol-3-phosphate dehydrogenase [NAD(+)] to synthesize sn-glycerol 3-phosphate. Second, the mitochondrial outer membrane enzyme glycerol-3-phosphate acyltransferase esterifies an acyl-group to the sn-1 position of sn-glycerol 3-phosphate to form 1-acyl-sn-glycerol 3-phosphate (lysophosphatidic acid or LPA). Third, the enzyme 1-acyl-sn-glycerol-3-phosphate acyltransferase converts LPA into phosphatidic acid (PA or 1,2-diacyl-sn-glycerol 3-phosphate) by esterifying an acyl-group to the sn-2 position of the glycerol backbone. PA is then transferred to the inner mitochondrial membrane to continue cardiolipin synthesis. Fourth, magnesium-dependent phosphatidate cytidylyltransferase catalyzes the conversion of PA into CDP-diacylglycerol. Fifth, CDP-diacylglycerol--glycerol-3-phosphate 3-phosphatidyltransferase synthesizes phosphatidylglycerophosphate (PGP). Sixth, phosphatidylglycerophosphatase and protein-tyrosine phosphatase dephosphorylates PGP to form phosphatidylglycerol (PG). Last, cardiolipin synthase catalyzes the synthesis of cardiolipin by transferring a phosphatidyl group from a second CDP-diacylglycerol to PG. It requires a divalent metal cation cofactor.

## References
PMID 3027100, PMID 3755721, PMID 3015943, PMID 1721057, PMID 16682971, PMID 16141072